The Consensus Genome-Scale Metabolic Model of Yeast (hongzhonglu/digital_cell_course): genome-scale metabolic model of Saccharomyces cerevisiae S288C
File BY4741_Stressed_1784042160_C50_BY53.xml in the GitHub repository hongzhonglu/digital_cell_course.

The model has 2867 reactions, 2368 metabolites and 778 genes. Metabolites by compartment: cytoplasm 719, extracellular 279, endoplasmic reticulum membrane 233, mitochondrion 195, lipid particle 144, mitochondrial membrane 143, peroxisome 116, cell envelope 112, endoplasmic reticulum 96, Golgi membrane 79, vacuolar membrane 78, nucleus 67, Golgi 57, vacuole 50.

Subsystems (reactions, genes):
- Glycerophospholipid metabolism: 375, 22
- Exchange reaction: 273, 0
- Transport [c, e]: 197, 85
- SLIME reaction: 188, 0
- Glycerolipid metabolism: 157, 27
- Inositol phosphate metabolism: 111, 17
- Transport [c, m]: 101, 17
- Fatty acid degradation: 79, 5
- Transport [erm, lp]: 78, 0
- Transport [c, erm]: 72, 3
- Purine metabolism: 51, 37
- Transport [c, n]: 49, 0
- Transport [c, v]: 45, 17
- Transport [ce, erm]: 44, 0
- Transport [er, g]: 40, 0
- Transport [erm, vm]: 40, 0
- Pyrimidine metabolism: 35, 25
- Transport [c, lp]: 34, 0
- Transport [erm, gm]: 33, 2
- Biosynthesis of unsaturated fatty acids: 30, 7
- Transport [erm, mm]: 30, 0
- Fatty acid ester pathway: 30, 23
- Transport [c, ce]: 29, 2
- Terpenoid backbone biosynthesis: 28, 10
- Glycine, serine and threonine metabolism: 27, 22
- Transport [c, er]: 27, 3
- Arginine and proline metabolism: 26, 15
- Glycolysis / gluconeogenesis: 26, 42
- Transport [c, p]: 26, 0
- tRNA metabolism: 25, 26
- Cysteine and methionine metabolism: 22, 23
- Phenylalanine, tyrosine and tryptophan biosynthesis: 21, 14
- Steroid biosynthesis: 19, 14
- Fatty acid biosynthesis: 18, 10
- Valine, leucine and isoleucine metabolism: 17, 9
- Nicotinate and nicotinamide metabolism: 17, 19
- Sphingolipid metabolism: 15, 5
- Alanine, aspartate and glutamate metabolism: 14, 16
- Complex alcohol metabolism: 14, 13
- Transport [c, vm]: 14, 1
- Transport [c, mm]: 14, 0
- Sulfur metabolism: 13, 12
- Pentose phosphate pathway: 13, 19
- Pyruvate metabolism: 13, 16
- Citrate cycle (TCA cycle): 13, 22
- Tryptophan metabolism: 12, 11
- Porphyrin and chlorophyll metabolism: 12, 21
- Transport [c, g]: 12, 1
- Dipeptidases: 12, 3
- Oxidative phosphorylation: 11, 54
- Glutathione metabolism: 11, 21
- Thiamine metabolism: 11, 6
- Histidine metabolism: 10, 7
- Folate biosynthesis: 10, 9
- Fructose and mannose metabolism: 10, 10
- Tyrosine metabolism: 10, 7
- Alternate carbon metabolism: 10, 8
- Sphingoglycolipid metabolism: 10, 3
- Starch and sucrose metabolism: 9, 22
- Riboflavin metabolism: 9, 8
- Pantothenate and coa biosynthesis: 9, 10
- Growth: 9, 0
- Lysine metabolism: 8, 10
- Arginine biosynthesis: 8, 7
- Transport [erm, n]: 8, 0
- Transport [vm, gm]: 8, 0
- Transport [vm, ce]: 8, 0
- One carbon pool by folate: 7, 4
- Butanoate metabolism: 6, 5
- N-glycan biosynthesis: 6, 16
- Pentose and glucuronate interconversions: 6, 2
- Glyoxylate and dicarboxylate metabolism: 6, 2
- Arachidonic acid metabolism: 6, 1
- Nitrogen metabolism: 6, 2
- Transport [c, gm]: 6, 0
- Phenylalanine metabolism: 5, 9
- Amino sugar and nucleotide sugar metabolism: 5, 8
- Galactose metabolism: 5, 2
- Transport [erm, er]: 5, 1
- Transport [p, m]: 5, 0
- Ubiquinone and other terpenoid-quinone biosynthesis: 4, 1
- Phosphatidylinositol signaling system: 4, 1
- Beta-alanine metabolism: 4, 3
- C5-branched dibasic acid metabolism: 3, 2
- Vitamin b6 metabolism: 3, 4
- Transport [m, mm]: 3, 0
- Propanoate metabolism: 2, 1
- Cellular response to anaerobic conditions: 2, 1
- Superoxide metabolism: 2, 2
- Taurine and hypotaurine metabolism: 2, 0
- Biotin metabolism: 1, 0
- Glycosylphosphatidylinositol (gpi)-anchor biosynthesis: 1, 2
- Transport [m, v]: 1, 2
- Other: 1, 1

Biomass reaction biomass pseudoreaction: 55.3 ATP + 55.3 H2O + lipid + protein + carbohydrate + RNA + DNA + cofactor + ion => 55.3 ADP + biomass + 55.3 H+ + 55.3 phosphate